One subsystem of AGORA2 Clostridium butyricum DSM 10702, a genome-scale metabolic model of Clostridium butyricum DSM 10702, version 2.01: 8 reactions and 11 genes.

1. Erythrose 4-phosphate dehydrogenase, EC 1.2.1.72
   D-Erythrose 4-phosphate + H2O + NAD+ ⇌ 4-Phospho-D-erythronate + 2 H+ + NADH  (cytosol)
   Genes: 1316931.3.678.peg

2. Erythronate 4-phosphate (4per) dehydrogenase, EC 1.1.1.290
   4-Phospho-D-erythronate + NAD+ ⇌ H+ + NADH + 2-Oxo-3-hydroxy-4-phosphobutanoate  (cytosol)
   Genes: 1316931.3.1122_4.peg or 1316931.3.391_4.peg or 1316931.3.902_4.peg or 1316931.3.926_4.peg

3. O-Phospho-4-hydroxy-L-threonine:2-oxoglutarate aminotransferase, EC 2.6.1.52
   L-glutamate + 2-Oxo-3-hydroxy-4-phosphobutanoate ⇌ 2-Oxoglutarate + O-Phospho-4-hydroxy-L-threonine  (cytosol)
   Genes: 1316931.3.392.peg

4. 4-Hydroxy-L-threonine synthase, EC 4.2.3.1
   H2O + O-Phospho-4-hydroxy-L-threonine → 4-Hydroxy-L-threonine + phosphate  (cytosol)
   Genes: g.31994.CDS.1775

5. Pyridoxine biosynthesis glutamine amidotransferase, EC 2.4.2.-
   Glyceraldehyde 3-phosphate + L-glutamine + D-ribulose 5-phosphate(2-) → L-glutamate + 3 H2O + H+ + phosphate + Pyridoxal 5-phosphate  (cytosol)
   Genes: g.31994.CDS.2036 or g.31994.CDS.2091

6. Pyridoxamine Kinase, EC 2.7.1.35
   ATP + Pyridoxamine → ADP + H+ + Pyridoxamine 5-phosphate  (cytosol)
   Genes: g.31994.CDS.2565

7. Pyridoxal Kinase, EC 2.7.1.35
   ATP + Pyridoxal → ADP + H+ + Pyridoxal 5-phosphate  (cytosol)
   Genes: 1316931.3.2631_11.peg

8. Pyridoxine Kinase, EC 2.7.1.35
   ATP + Pyridoxine → ADP + H+ + Pyridoxine 5-phosphate  (cytosol)
   Genes: g.31994.CDS.2565

Subsystem: Vitamin B6 metabolism